Path2Models BMID000000142611: Glucosinolate biosynthesis
Organism: Chlamydia trachomatis L2b/UCH-2
3 reactions and 1 gene.
The model assigns no subsystems; reactions are grouped by the KEGG pathway of their KEGG reaction, so a group may be only a fragment of its pathway. Arrows are two-way because the pipeline did not curate directions.

1. L-Leucine:2-oxoglutarate aminotransferase, EC 2.6.1.42, 2.6.1.6, 2.6.1.67
   4-methyl-2-oxopentanoate + L-glutamate ⇌ L-leucine zwitterion + 2-oxoglutarate  (intracellular)
   Genes: L2BUCH2_00821

2. L-Valine:2-oxoglutarate aminotransferase, EC 2.6.1.42, 2.6.1.6
   3-methyl-2-oxobutanoate + L-glutamate ⇌ L-valine zwitterion + 2-oxoglutarate  (intracellular)
   Genes: L2BUCH2_00821

3. L-Isoleucine:2-oxoglutarate aminotransferase, EC 2.6.1.42, 2.6.1.67
   2-oxoglutarate + L-isoleucine zwitterion ⇌ (S)-3-methyl-2-oxovalerate + L-glutamate  (intracellular)
   Genes: L2BUCH2_00821